A KEGG organism pathway
Organism: Shigella flexneri 2457T (serotype 2a) (Prokaryotes > Bacteria > Enterobacteria > Shigella)
Genes are placed on KEGG's reference pathway by orthology. The organism may not use every step.

Reaction sequence 1:
1) D-Glyceraldehyde 3-phosphate + Pyruvate <=> 1-Deoxy-D-xylulose 5-phosphate. Pyruvate + D-Glyceraldehyde 3-phosphate <=> 1-Deoxy-D-xylulose 5-phosphate + CO2 (R05636, EC 2.2.1.7). Catalysed by 1-deoxy-D-xylulose-5-phosphate synthase: dxs (S0365).
2) 1-Deoxy-D-xylulose 5-phosphate => 2-C-Methyl-D-erythritol 4-phosphate. 2-C-Methyl-D-erythritol 4-phosphate + NADP+ <=> 1-Deoxy-D-xylulose 5-phosphate + NADPH + H+ (R05688, EC 1.1.1.267). Catalysed by 1-deoxy-D-xylulose-5-phosphate reductoisomerase: yaeM (S0166).
3) 2-C-Methyl-D-erythritol 4-phosphate => 4-(Cytidine 5'-diphospho)-2-C-methyl-D-erythritol. 2-C-Methyl-D-erythritol 4-phosphate + CTP <=> 4-(Cytidine 5'-diphospho)-2-C-methyl-D-erythritol + Diphosphate (R05633, EC 2.7.7.60). Catalysed by 2-C-methyl-D-erythritol 4-phosphate cytidylyltransferase: ygbP (S2963).
4) 4-(Cytidine 5'-diphospho)-2-C-methyl-D-erythritol => 2-Phospho-4-(cytidine 5'-diphospho)-2-C-methyl-D-erythritol. 4-(Cytidine 5'-diphospho)-2-C-methyl-D-erythritol + ATP <=> 2-Phospho-4-(cytidine 5'-diphospho)-2-C-methyl-D-erythritol + ADP (R05634, EC 2.7.1.148). Catalysed by 4-diphosphocytidyl-2-C-methyl-D-erythritol kinase: ychB (S1295).
5) 2-Phospho-4-(cytidine 5'-diphospho)-2-C-methyl-D-erythritol => 2-C-Methyl-D-erythritol 2,4-cyclodiphosphate. 2-Phospho-4-(cytidine 5'-diphospho)-2-C-methyl-D-erythritol <=> 2-C-Methyl-D-erythritol 2,4-cyclodiphosphate + CMP (R05637, EC 4.6.1.12). Catalysed by 2-C-methyl-D-erythritol 2,4-cyclodiphosphate synthase: ygbB (S2962).
6) 2-C-Methyl-D-erythritol 2,4-cyclodiphosphate => 1-Hydroxy-2-methyl-2-butenyl 4-diphosphate. 2-C-Methyl-D-erythritol 2,4-cyclodiphosphate + 2 Reduced ferredoxin <=> 1-Hydroxy-2-methyl-2-butenyl 4-diphosphate + H2O + 2 Oxidized ferredoxin (R08689, EC 1.17.7.1). Catalysed by (E)-4-hydroxy-3-methylbut-2-enyl-diphosphate synthase: gcpE (S2733). Alternatively: 1-Hydroxy-2-methyl-2-butenyl 4-diphosphate + H2O + Oxidized flavodoxin <=> 2-C-Methyl-D-erythritol 2,4-cyclodiphosphate + Reduced flavodoxin (R10859, EC 1.17.7.3). Catalysed by (E)-4-hydroxy-3-methylbut-2-enyl-diphosphate synthase: gcpE.
7) 1-Hydroxy-2-methyl-2-butenyl 4-diphosphate => Isopentenyl diphosphate. 1-Hydroxy-2-methyl-2-butenyl 4-diphosphate + 2 Reduced ferredoxin + 2 H+ <=> Isopentenyl diphosphate + 2 Oxidized ferredoxin + H2O (R05884, EC 1.17.7.4). Catalysed by 4-hydroxy-3-methylbut-2-en-1-yl diphosphate reductase: lytB (S0028).
8) Isopentenyl diphosphate <=> Dimethylallyl diphosphate (R01123, EC 5.3.3.2). Catalysed by isopentenyl-diphosphate Delta-isomerase: S3074.

Reaction sequence 2 (genes listed for only part of it):
1) Dimethylallyl diphosphate + Isopentenyl diphosphate => Geranyl diphosphate. Dimethylallyl diphosphate + Isopentenyl diphosphate <=> Diphosphate + Geranyl diphosphate (R01658, EC 2.5.1.1). Catalysed by farnesyl diphosphate synthase: ispA (S0366).
2) Geranyl diphosphate + Isopentenyl diphosphate => trans,trans-Farnesyl diphosphate. Geranyl diphosphate + Isopentenyl diphosphate <=> Diphosphate + trans,trans-Farnesyl diphosphate (R02003, EC 2.5.1.10). Catalysed by farnesyl diphosphate synthase: ispA.
3) trans,trans-Farnesyl diphosphate + Isopentenyl diphosphate => Geranylgeranyl diphosphate. Reaction R02061. No gene is listed for this step.

Further reactions:
Acetyl-CoA <=> Acetoacetyl-CoA. 2 Acetyl-CoA <=> CoA + Acetoacetyl-CoA (R00238, EC 2.3.1.9). Catalysed by acetyl-CoA C-acetyltransferase: yqeF (S3052).
trans-Anhydromevalonate 5-phosphate => Isopentenyl phosphate. trans-Anhydromevalonate 5-phosphate <=> Isopentenyl phosphate + CO2 (R12895, EC 4.1.1.126). Catalysed by flavin prenyltransferase: ubiX (S2522), padI (S2955).
1-Hydroxy-2-methyl-2-butenyl 4-diphosphate => Dimethylallyl diphosphate. Dimethylallyl diphosphate + 2 Oxidized ferredoxin + H2O <=> 1-Hydroxy-2-methyl-2-butenyl 4-diphosphate + 2 Reduced ferredoxin + 2 H+ (R08210, EC 1.17.7.4). Catalysed by 4-hydroxy-3-methylbut-2-en-1-yl diphosphate reductase: lytB.
trans,trans-Farnesyl diphosphate => di-trans,poly-cis-Undecaprenyl diphosphate. trans,trans-Farnesyl diphosphate + 8 Isopentenyl diphosphate <=> di-trans,poly-cis-Undecaprenyl diphosphate + 8 Diphosphate (R06447, EC 2.5.1.31). Catalysed by undecaprenyl diphosphate synthase: yaeS (S0167).
trans,trans-Farnesyl diphosphate => all-trans-Octaprenyl diphosphate. trans,trans-Farnesyl diphosphate + 5 Isopentenyl diphosphate <=> all-trans-Octaprenyl diphosphate + 5 Diphosphate (R09248, EC 2.5.1.90). Catalysed by octaprenyl-diphosphate synthase: ispB (S3445).

Name of this pathway: Terpenoid backbone biosynthesis - Shigella flexneri 2457T (serotype 2a)
KEGG pathway sfx00900
Class: Metabolism > Metabolism of terpenoids and polyketides

Modules complete in this genome:
C10-C20 isoprenoid biosynthesis, bacteria (M00364)
C5 isoprenoid biosynthesis, non-mevalonate pathway (M00096)
